EMBL GEMs Anaerovorax odorimutans DSM 5092: Amino acids and related molecules
Organism: Anaerovorax odorimutans DSM 5092
9 reactions and 5 genes.
The model file names no subsystems; reactions are grouped by the subsystem or pathway that their identifiers have in BiGG, VMH, KEGG or MetaCyc, so a group may be only a fragment of its pathway.

- Acetyl-CoA + H2O + 2,3,4,5-Tetrahydrodipicolinate → Coenzyme A + N Acetyl L 2 amino 6 oxopimelate in the cytosol. Tetrahydrodipicolinate acetyltransferase (EC 2.3.1.-, 2.3.1.89), encoded by WP_027398775.1.
- L-Glutamate + N Acetyl L 2 amino 6 oxopimelate → 2-Oxoglutarate + N6 Acetyl LL 2 6 diaminopimelate in the cytosol. Acetyl L L diaminopimelate aminotransferase, no gene assigned.
- H2O + N6 Acetyl LL 2 6 diaminopimelate ⇌ LL-2,6-Diaminoheptanedioate + Acetate in the cytosol. N6 acetyl LL 2 6 diaminoheptanedioate amidohydrolase, encoded by WP_027398780.1.
- L-Arginine + H2O → Urea + L Ornithine in the cytosol. Arginase (EC 3.5.3.1), encoded by WP_027399070.1.
- Carbamoyl phosphate + L Ornithine ⇌ L-Citrulline + H+ + Phosphate in the cytosol. Ornithine carbamoyltransferase (EC 2.1.3.3), no gene assigned.
- H+ + H2O + 1-(5-Phosphoribosyl)-AMP → 1-(5-Phosphoribosyl)-5-[(5-phosphoribosylamino)methylideneamino]imidazole-4-carboxamide in the cytosol. Phosphoribosyl AMP cyclohydrolase (EC 3.5.4.19), encoded by WP_027400215.1.
- O-Succinyl-L-homoserine + Methanethiol → H+ + L-Methionine + Succinate in the cytosol. O succinylhomoserine lyase  methanethiol (EC 4.2.99.9), no gene assigned.
- Hydrogen peroxide + L-Methionine → H2O + L methionine R oxide in the cytosol. L methionine R oxide  H2O2, encoded by WP_027399112.1.
- Reduced thioredoxin + L methionine R oxide → H2O + L-Methionine + Oxidized thioredoxin in the cytosol. L methionine R oxide reductase  trdrd, encoded by WP_027399112.1.